214851.71 (emmamglass/ProbioticsAndWomensHealth): genome-scale metabolic model of Subdoligranulum variabile
File 214851.71.sbml in the GitHub repository emmamglass/ProbioticsAndWomensHealth.

The model has 1043 reactions, 1108 metabolites and 898 genes. Metabolites by compartment: cytosol 1059, extracellular 49.
The model file names no subsystems; reactions are grouped by the subsystem or pathway that their identifiers have in BiGG, VMH, KEGG or MetaCyc, so a group may be only a fragment of its pathway.

Subsystems (reactions, genes):
- Reactions with no subsystem: 107, 144
- Purine metabolism: 69, 92
- Pyrimidine metabolism: 59, 57
- Exchange and demand reactions: 50, 0
- Transport: 40, 0
- Fatty acid biosynthesis: 36, 19
- Porphyrin and chlorophyll metabolism: 34, 37
- Glycolysis / Gluconeogenesis: 26, 49
- Arginine and proline metabolism: 24, 24
- Cysteine and methionine metabolism: 23, 25
- Phenylalanine, tyrosine and tryptophan biosynthesis: 20, 22
- Glycine, serine and threonine metabolism: 20, 26
- Galactose metabolism: 20, 30
- Pentose phosphate pathway: 20, 35
- Amino sugar and nucleotide sugar metabolism: 20, 33
- Starch and sucrose metabolism: 18, 46
- Fructose and mannose metabolism: 17, 27
- Nicotinate and nicotinamide metabolism: 17, 22
- Pentose and glucuronate interconversions: 16, 20
- Valine, leucine and isoleucine biosynthesis: 16, 11
- Alanine, aspartate and glutamate metabolism: 15, 34
- Lysine biosynthesis: 13, 23
- Pantothenate and CoA biosynthesis: 13, 13
- Glycerophospholipid metabolism: 13, 13
- Terpenoid backbone biosynthesis: 12, 9
- Ubiquinone and other terpenoid-quinone biosynthesis: 12, 9
- Histidine metabolism: 11, 12
- Vitamin B6 metabolism: 10, 9
- Valine, leucine and isoleucine degradation: 10, 5
- Folate biosynthesis: 10, 11
- Glyoxylate and dicarboxylate metabolism: 10, 16
- Pyruvate metabolism: 9, 18
- Phenylalanine metabolism: 9, 15
- Thiamine metabolism: 9, 8
- Fatty Acid Degradation: 8, 9
- Peptidoglycan biosynthesis: 8, 9
- Drug metabolism - other enzymes: 8, 11
- One carbon pool by folate: 8, 10
- Selenocompound metabolism: 7, 22
- Glycerolipid metabolism: 7, 10
- Methane metabolism: 7, 13
- Citrate cycle (TCA cycle): 7, 7
- Butanoate metabolism: 6, 3
- Streptomycin biosynthesis: 6, 18
- Tyrosine metabolism: 6, 4
- Chlorocyclohexane and chlorobenzene degradation: 6, 2
- Glucosinolate biosynthesis: 6, 1
- Aminobenzoate degradation: 5, 7
- Lipopolysaccharide biosynthesis: 5, 6
- Propanoate metabolism: 5, 5
- Glutathione metabolism: 5, 5
- Nitrogen metabolism: 4, 14
- Riboflavin metabolism: 4, 8
- Chloroalkane and chloroalkene degradation: 4, 8
- Primary bile acid biosynthesis: 4, 2
- Sulfur metabolism: 4, 5
- Monoterpenoid biosynthesis: 4, 1
- Tryptophan metabolism: 4, 4
- fatty acid beta-oxidation II (peroxisome): 3, 3
- Benzoate degradation: 3, 5
- Inositol phosphate metabolism: 3, 5
- Carbon fixation in photosynthetic organisms: 3, 11
- beta-Alanine metabolism: 3, 3
- Drug metabolism - cytochrome P450: 3, 1
- D-Glutamine and D-glutamate metabolism: 3, 3
- D-Alanine metabolism: 3, 6
- Limonene and pinene degradation: 3, 6
- Sphingolipid metabolism: 3, 12
- Ascorbate and aldarate metabolism: 3, 3
- molybdenum cofactor biosynthesis: 2, 5
- Caprolactam degradation: 2, 6
- Biotin metabolism: 2, 3
- Cyanoamino acid metabolism: 2, 14
- Metabolism of xenobiotics by cytochrome P450: 2, 2
- Naphthalene degradation: 2, 3
- Butirosin and neomycin biosynthesis: 2, 5
- Aminoacyl-tRNA biosynthesis: 2, 1
- Fatty acid elongation: 2, 2
- Taurine and hypotaurine metabolism: 2, 2
- Fluorobenzoate degradation: 2, 1
- Toluene degradation: 2, 1
- capsaicin biosynthesis: 2, 0
- Glycosphingolipid biosynthesis - ganglio series: 1, 2
- Biosynthesis of unsaturated fatty acids: 1, 7
- Phenylpropanoid biosynthesis: 1, 14
- Retinol metabolism: 1, 1
- Biosynthesis of ansamycins: 1, 7
- acetyl-CoA fermentation to butanoate II: 1, 1
- Polyketide sugar unit biosynthesis: 1, 1
- N-Glycan biosynthesis: 1, 11
- superpathway of seleno-compound metabolism: 1, 3
- Steroid degradation: 1, 1
- dTDP-3-acetamido-alpha-D-fucose biosynthesis: 1, 1
- lactose degradation II: 1, 9
- Penicillin and cephalosporin biosynthesis: 1, 1
- Styrene degradation: 1, 2
- Ether lipid metabolism: 1, 1
- glycerol degradation V: 1, 3
- Phosphonate and phosphinate metabolism: 1, 1
- Steroid hormone biosynthesis: 1, 1
- citrate lyase activation: 1, 1
- Biosynthesis of type II polyketide products: 1, 1
- trehalose degradation I (low osmolarity): 1, 1
- Carotenoid biosynthesis: 1, 1
- superpathway of (Kdo)2-lipid A biosynthesis: 1, 1
- iron reduction and absorption: 1, 0
- 4-aminophenol degradation: 1, 0
- Bisphenol degradation: 1, 0
- nitrate reduction V (assimilatory): 1, 0
- Synthesis and degradation of ketone bodies: 1, 0
- L-methionine biosynthesis IV (archaea): 1, 0
- poly(ribitol phosphate) wall teichoic acid biosynthesis I (B. subtilis): 1, 0
- L-lysine biosynthesis I: 1, 0
- nitrogen fixation II (flavodoxin): 1, 0
- nitrate reduction I (denitrification): 1, 0
- enterobacterial common antigen biosynthesis: 1, 0
- rubber biosynthesis: 1, 0
- oleoresin monoterpene volatiles biosynthesis: 1, 0
- 1,3-propanediol biosynthesis (engineered): 1, 0
- nitrite-dependent anaerobic methane oxidation: 1, 0

Biomass reaction Biomass Reaction: 0.4 Protein biosynthesis + 0.15 RNA transcription + 0.05 DNA replication + 0.05 Lipid + 0.2 Cell Wall polymer + 0.2 Cofactor Pool + 20 H2O + 20 ATP => Biomass + 20 ADP + 20 Phosphate